One subsystem of Path2Models BMID000000140721, a genome-scale metabolic model of Shigella flexneri serotype 5b (strain 8401): 25 reactions and 48 genes.
The model assigns no subsystems; reactions are grouped by the KEGG pathway of their KEGG reaction, so a group may be only a fragment of its pathway. Arrows are two-way because the pipeline did not curate directions.

reaction | equation | compartment | EC | gene rule | PMID
oxalosuccinate carboxy-lyase (2-oxoglutarate-forming) | H(+) + oxalatosuccinate(3-) ⇌ CO(2) + 2-oxoglutarate | intracellular | 1.1.1.41, 1.1.1.42, 4.1.1.- | SFV_1171 | -
R00621 | 2 H(+) + 2-oxoglutarate + Thiamine diphosphate ⇌ CO(2) + 3-Carboxy-1-hydroxypropyl-ThPP | intracellular | 1.2.4.2 | SFV_0610 or SFV_0107 or SFV_0609 | -
R03316 | [Dihydrolipoyllysine-residue succinyltransferase] S-succinyldihydrolipoyllysine + Thiamine diphosphate ⇌ 3-Carboxy-1-hydroxypropyl-ThPP + Enzyme N6-(lipoyl)lysine | intracellular | 1.2.4.2 | SFV_0610 or SFV_0107 or SFV_0609 | -
R03270 | H(+) + [Dihydrolipoyllysine-residue acetyltransferase] S-acetyldihydrolipoyllysine + Thiamine diphosphate ⇌ 2-Hydroxyethyl-ThPP + Enzyme N6-(lipoyl)lysine | intracellular | 1.2.4.1 | SFV_0105 or SFV_0106 or SFV_0107 | -
pyruvate:thiamin diphosphate acetaldehydetransferase (decarboxylating) | H(+) + H(+) + pyruvate + Thiamine diphosphate ⇌ CO(2) + 2-Hydroxyethyl-ThPP | intracellular | 1.2.4.1, 2.2.1.6, 4.1.1.1 | SFV_0105 or SFV_0068 or SFV_0069 or SFV_3733 or SFV_3734 or SFV_3838 or SFV_3839 or SFV_0106 or SFV_0107 or MetaCyc_GHZM_104_MONOMER or MetaCyc_GHZM_858_MONOMER | -
ATP:oxaloacetate carboxy-lyase (transphosphorylating;phosphoenolpyruvate-forming) | CO(2) + ADP + phosphoenolpyruvate ⇌ ATP + oxaloacetate | intracellular | 4.1.1.49 | SFV_3408 or SFV_4025 or MetaCyc_GHZM_3404_MONOMER | -
acetyl-CoA:oxaloacetate C-acetyltransferase (thioester-hydrolysing) | H2O + acetyl-CoA(4-) + oxaloacetate ⇌ H(+) + CoA + citrate | intracellular | 2.3.3.1, 2.3.3.3, 4.1.3.7 | SFV_0615 or SFV_0568 or SFV_0569 or SFV_0570 or MetaCyc_GHZM_614_MONOMER | -
citrate hydro-lyase (cis-aconitate-forming) | H2O + cis-aconitate(3-) ⇌ citrate | intracellular | 4.2.1.3, 4.2.1.4 | SFV_0109 or SFV_0754 or SFV_1289 or MetaCyc_GHZM_108_MONOMER or MetaCyc_GHZM_1288_MONOMER | -
acetyl-CoA:oxaloacetate C-acetyltransferase [(pro-S)-carboxymethyl-forming, ADP-phosphorylating] | CoA + citrate + ATP ⇌ acetyl-CoA(4-) + oxaloacetate + ADP + phosphate | intracellular | 2.3.3.8, 4.1.3.6 | SFV_0615 or SFV_0568 or SFV_0569 or SFV_0570 | -
acetyl-CoA:enzyme N6-(dihydrolipoyl)lysine S-acetyltransferase | dihydrolipoylprotein + acetyl-CoA(4-) ⇌ CoA + [Dihydrolipoyllysine-residue acetyltransferase] S-acetyldihydrolipoyllysine | intracellular | 2.3.1.12 | SFV_0106 or SFV_0105 or SFV_0107 | -
pyruvate:ferredoxin 2-oxidoreductase (CoA-acetylating) | H(+) + CO(2) + reduced ferredoxin + acetyl-CoA(4-) ⇌ CoA + oxidized ferredoxin + pyruvate | intracellular | 1.2.7.-, 1.2.7.1 | SFV_0105 or SFV_0106 or SFV_0107 or SFV_0806 or SFV_0903 or SFV_3155 or SFV_4020 or SFV_1811 | -
2-oxoglutarate:ferredoxin oxidoreductase (decarboxylating) | 2 H(+) + CO(2) + 2 reduced ferredoxin + succinyl-CoA(5-) ⇌ CoA + 2 oxidized ferredoxin + 2-oxoglutarate | intracellular | 1.2.7.3 | SFV_0107 or SFV_0609 or SFV_0610 | -
Isocitrate:NAD+ oxidoreductase (decarboxylating) | NAD(+) + isocitrate(3-) ⇌ NADH(2-) + CO(2) + 2-oxoglutarate | intracellular | 1.1.1.286, 1.1.1.41 | SFV_1171 | -
GTP:oxaloacetate carboxy-lyase (adding GTP;phosphoenolpyruvate-forming) | H(+) + oxaloacetate + GTP ⇌ CO(2) + GDP(2-) + phosphoenolpyruvate | intracellular | 4.1.1.32 | SFV_3408 or SFV_4025 | -
ITP:oxaloacetate carboxy-lyase (adding ITP; phosphoenolpyruvate-forming) | H(+) + CO(2) + phosphoenolpyruvate + IDP ⇌ ITP(3-) + oxaloacetate | intracellular | 4.1.1.32, 4.1.1.49 | SFV_3408 or SFV_4025 | -
Succinate:CoA ligase (IDP-forming) | H(+) + phosphate + IDP + succinyl-CoA(5-) ⇌ CoA + succinate(2-) + ITP(3-) | intracellular | 6.2.1.4 | SFV_0607 or SFV_0608 | -
Succinate:CoA ligase (ADP-forming) | ADP + phosphate + succinyl-CoA(5-) ⇌ CoA + succinate(2-) + ATP | intracellular | 6.2.1.4, 6.2.1.5 | SFV_0607 or SFV_0608 | -
Succinate:CoA ligase (GDP-forming) | H(+) + CoA + succinate(2-) + GTP ⇌ GDP(2-) + phosphate + succinyl-CoA(5-) | intracellular | 6.2.1.4 | SFV_0607 or SFV_0608 | -
succinyl-CoA:enzyme N6-(dihydrolipoyl)lysine S-succinyltransferase | dihydrolipoylprotein + succinyl-CoA(5-) ⇌ CoA + [Dihydrolipoyllysine-residue succinyltransferase] S-succinyldihydrolipoyllysine | intracellular | 2.3.1.61 | SFV_0609 or SFV_0107 or SFV_0610 | -
Succinate:ubiquinone oxidoreductase | succinate(2-) + Ubiquinone ⇌ Ubiquinol + fumarate(2-) | intracellular | 1.3.5.1 | SFV_0611 or SFV_0612 or SFV_0613 or SFV_0614 or SFV_4310 or SFV_4311 or SFV_4312 or SFV_4313 | -
(S)-malate hydro-lyase (fumarate-forming) | H2O + fumarate(2-) ⇌ (S)-malate | intracellular | 4.2.1.2 | SFV_1627 or SFV_1628 or SFV_4108 or MetaCyc_GHZM_1624_MONOMER | -
(S)-malate:NAD+ oxidoreductase | H(+) + NADH(2-) + oxaloacetate ⇌ NAD(+) + (S)-malate | intracellular | 1.1.1.299, 1.1.1.37, 1.1.1.38 | SFV_3263 or MetaCyc_GHZM_3259_MONOMER | -
enzyme N6-(dihydrolipoyl)lysine:NAD+ oxidoreductase | H(+) + NADH(2-) + Enzyme N6-(lipoyl)lysine ⇌ dihydrolipoylprotein + NAD(+) | intracellular | 1.8.1.4 | SFV_0107 or SFV_0609 or SFV_0610 or SFV_0105 or SFV_0106 | -
Isocitrate:NADP+ oxidoreductase | H(+) + oxalatosuccinate(3-) + NADPH ⇌ NADP(+) + isocitrate(3-) | intracellular | 1.1.1.42 | SFV_1171 | -
isocitrate hydro-lyase (cis-aconitate-forming) | H2O + cis-aconitate(3-) ⇌ isocitrate(3-) | intracellular | 4.2.1.3 | SFV_0109 or SFV_0754 or SFV_1289 | -

Genes: SFV_0105, SFV_0068, SFV_0069, SFV_3733, SFV_3734, SFV_3838, SFV_3839, SFV_0106, SFV_0107, MetaCyc_GHZM_104_MONOMER, MetaCyc_GHZM_858_MONOMER, SFV_0609, SFV_0610, SFV_3408, SFV_4025, MetaCyc_GHZM_3404_MONOMER, SFV_0607, SFV_0608, SFV_1171, SFV_1627, SFV_1628, SFV_4108, MetaCyc_GHZM_1624_MONOMER, SFV_0109, SFV_0754, SFV_1289, MetaCyc_GHZM_108_MONOMER, MetaCyc_GHZM_1288_MONOMER, SFV_0615, SFV_0568, SFV_0569, SFV_0570, MetaCyc_GHZM_614_MONOMER, SFV_3263, MetaCyc_GHZM_3259_MONOMER, SFV_0806, SFV_0903, SFV_3155, SFV_4020, SFV_1811, SFV_0611, SFV_0612, SFV_0613, SFV_0614, SFV_4310, SFV_4311, SFV_4312, SFV_4313

Subsystem: Citrate cycle (TCA cycle)